One subsystem of OptFlux repository model iRC1080, a genome-scale metabolic model of an organism that the file does not name: 7 reactions and 1 gene.

1. protein-linked hydroxyproline transport (Golgi)
   trans-4-Hydroxy-L-proline (protein-linked) [cytosol] <=> trans-4-Hydroxy-L-proline (protein-linked) [Golgi Apparatus]

2. S-Adenosylhomocysteine transport, Golgi
   S-Adenosyl-L-homocysteine [cytosol] <=> S-Adenosyl-L-homocysteine [Golgi Apparatus]

3. S-Adenosyl-L-methionine transport (Golgi)
   S-Adenosyl-L-methionine [cytosol] <=> S-Adenosyl-L-methionine [Golgi Apparatus]

4. proton transport, Golgi
   H+ [Golgi Apparatus] <=> H+ [cytosol]

5. UDP-arabinose transport (Golgi)
   UDP-L-arabinose [cytosol] <=> UDP-L-arabinose [Golgi Apparatus]

6. UDP-galactose transporter, Golgi
   UDP-galactose [cytosol] <=> UDP-galactose [Golgi Apparatus]
   Genes: CRv4_Au5.s46.g11918.t1

7. udp intracellular transport, golgi
   H+ [cytosol] + UDP [cytosol] <=> UDP [Golgi Apparatus]

Subsystem: Transport, Golgi